One subsystem of AGORA2 Clostridium perfringens E str JGS1987, a genome-scale metabolic model of Clostridium perfringens E str JGS1987, version 2.01: 10 reactions and 13 genes.

reaction | equation | compartment | EC | gene rule | PMID
acyl-carrier protein synthase | apoprotein + Coenzyme A → acyl carrier protein + proton + adenosine 3,5-bismonophosphate(4-) | cytosol | 2.7.8.7 | AC3_RS15480 or (ppdK [WP_003455045.1] or AC3_RS02320) | -
Pantothenate Kinase | ATP + (R)-Pantothenate → D-4-Phosphopantothenate + ADP + proton | cytosol | 2.7.1.33 | AC3_RS12695 | -
Phosphopantothenate-Cysteine Ligase | D-4-Phosphopantothenate + ATP + L-cysteine → N-((R)-4-Phosphopantothenoyl)-L-cysteine + AMP + proton + Diphosphate | cytosol | 6.3.2.-, 6.3.2.5 | AC3_RS14640 | -
Phosphopantothenoylcysteine Decarboxylase | N-((R)-4-Phosphopantothenoyl)-L-cysteine + proton → Carbon dioxide + Pantetheine 4-phosphate | cytosol | 4.1.1.36 | AC3_RS14640 and (AC3_RS14640 or WP_003465366.1) | -
Phosphopantetheine Adenylyltransferase (Ec 2.7.7.3) | ATP + proton + Pantetheine 4-phosphate → Dephospho-CoA + Diphosphate | cytosol | - | coaD [WP_003458450.1] or AC3_RS14555 | -
Dephospho Coenzyme A Kinase | ATP + Dephospho-CoA → ADP + Coenzyme A + proton | cytosol | 2.7.1.24 | WP_003455198.1 or AC3_RS02650 | -
(R)-4-Phosphopantothenate:L-Cysteine Ligase Ec:6.3.2.5 | D-4-Phosphopantothenate + CTP + L-cysteine → N-((R)-4-Phosphopantothenoyl)-L-cysteine + CMP + proton + Diphosphate | cytosol | 6.3.2.5 | AC3_RS14640 | -
2 dehydropantoate formaldehyde lyase 3 methyl 2 oxobutanoate forming | 2-Dehydropantoate ⇌ 3-methyl-2-oxobutanoate + formaldehyde | cytosol | - | AC3_RS01900 | -
3-methyl-2-oxobutanoate hydroxymethyltransferase | 3-methyl-2-oxobutanoate + Water + 5,10-Methylenetetrahydrofolate → 2-Dehydropantoate + 5,6,7,8-Tetrahydrofolate | cytosol | 2.1.2.11 | AC3_RS01900 | -
2 dehydropantoate 2 reductase | 2-Dehydropantoate + proton + Nicotinamide adenine dinucleotide phosphate - reduced ⇌ Nicotinamide adenine dinucleotide phosphate + (R)-Pantoate | cytosol | 1.1.1.169 | (AC3_RS01125 or WP_003461398.1) or (WP_003461398.1 or AC3_RS01125) | -

Subsystem: CoA synthesis